One subsystem of iRM588 (SophiaSantos/DesignOptimizationMicrobialCommunities), a genome-scale metabolic model of an organism or community that the file does not name: 16 reactions.
The model file names no subsystems; reactions are grouped by the subsystem or pathway that their identifiers have in BiGG, VMH, KEGG or MetaCyc, so a group may be only a fragment of its pathway.

reaction | equation | compartment | EC | gene rule | PMID
Ketol-acid reductoisomerase (2,3-dihydroxy-3-methylbutanoate) | nadp + 23dhmb <=> alac-S + h + nadph | cytosol | 1.1.1.383, 1.1.1.86 | - | -
Dihydroxy-acid dehydratase (2,3-dihydroxy-3-methylbutanoate) | 23dhmb => 3mob + h2o | cytosol | 4.2.1.9 | - | -
2-isopropylmalate synthase | 3mob + h2o + accoa => h + coa + 3c3hmp | cytosol | 2.3.3.13 | - | -
2-isopropylmalate hydratase | 2ippm + h2o <=> 3c3hmp | cytosol | 4.2.1.33 | - | -
Valine transaminase | val-L + akg <=> 3mob + glu-L | cytosol | 2.6.1.42, 2.6.1.6 | - | -
Leucine transaminase | leu-L + akg <=> glu-L + 4mop | cytosol | 2.6.1.42, 2.6.1.6, 2.6.1.67 | - | -
OIVD1 | coa + nad + 4mop <=> nadh + co2 + ivcoa | cytosol | - | - | -
Isoleucine transaminase | ile-L + akg <=> 3mop + glu-L | cytosol | 2.6.1.42 | - | -
3-isopropylmalate dehydrogenase | nad + 3c2hmp => 3c4mop + h + nadh | cytosol | 1.1.1.85 | - | -
2-Oxo-4-methyl-3-carboxypentanoate decarboxylation | 3c4mop + h => co2 + 4mop | cytosol | 1.1.1.85 | - | -
L-threonine deaminase | thr-L => 2obut + nh4 | cytosol | 4.3.1.19 | - | -
2-aceto-2-hydroxybutanoate synthase | h + pyr + 2obut => 2ahbut + co2 | cytosol | 2.2.1.6 | - | -
Ketol-acid reductoisomerase (2-Acetolactate) | h + nadph + 2ahbut <=> nadp + 23dhmp | cytosol | 1.1.1.86 | - | -
Dihydroxy-acid dehydratase (2,3-dihydroxy-3-methylpentanoate) | 23dhmp => 3mop + h2o | cytosol | 4.2.1.9 | - | -
Acetolactate synthase | h + 2 pyr => alac-S + co2 | cytosol | 2.2.1.6 | - | -
3-isopropylmalate dehydratase | 3c2hmp <=> 2ippm + h2o | cytosol | 4.2.1.33 | - | -

Subsystem: Valine, leucine, and isoleucine metabolism